Nitrogen metabolism in an organism or community that the file does not name
Subsystem of bin17.mdl (vicru93/Community-scale-metabolic-modelling-in-AD), a genome-scale metabolic model of an organism or community that the file does not name. It holds 5 reactions and 4 genes.
The model file names no subsystems; reactions are grouped by the subsystem or pathway that their identifiers have in BiGG, VMH, KEGG or MetaCyc, so a group may be only a fragment of its pathway.

- NADH [cytosol] + H+ [cytosol] + 2 NO [extracellular space] => H2O [cytosol] + NAD [cytosol] + Nitrous oxide [extracellular space]. nitrous-oxide:NAD+ oxidoreductase (EC 1.7.1.14), encoded by bin17.fa_assembly.RAST.CDS.2276_mRNA and bin17.fa_assembly.RAST.CDS.2276. KEGG R02492; MetaNetX MNXR134317, MNXR101954.
- H2O + NAD + NH3 <=> NADH + 2 H+ + Hydroxylamine in the cytosol. ammonia:NAD+ oxidoreductase (EC 1.7.99.1, 1.7.1.10), encoded by bin17.fa_assembly.RAST.CDS.2263_mRNA and bin17.fa_assembly.RAST.CDS.2263. Rhea 20584; KEGG R00143; MetaNetX MNXR100556.
- 2 H+ + Carbamate => CO2 + NH3 in the cytosol. carbamate hydro-lyase (EC 4.2.1.104, 3.5.1.110), no gene assigned. Rhea 15652, 15650; KEGG R07316; MetaNetX MNXR96481.
- 2 H2O + NH3 + 3 Menaquinone 8 => 2 H+ + Nitrite + 3 Menaquinol 8 in the cytosol. nitrite Reductase (Menaquinole-8, periplasm), no gene assigned. MetaNetX MNXR137606.
- Nitrite + 2 H+ + 3 Ubiquinol-8 => 2 H2O + NH3 + 3 Ubiquinone-8 in the cytosol. nitrite Reductase (Ubiquinole-8, periplasm), no gene assigned. MetaNetX MNXR137605.